Carotenoid biosynthesis in Anaerolinea thermophila UNI-1
Subsystem of KBase model GCF_000199675.1, a genome-scale metabolic model of Anaerolinea thermophila UNI-1. It holds 3 reactions and 1 gene.
The model file names no subsystems; reactions are grouped by the subsystem or pathway that their identifiers have in BiGG, VMH, KEGG or MetaCyc, so a group may be only a fragment of its pathway.

reaction | equation | compartment | EC | gene rule | PMID
rxn01489_c0: Geranylgeranyl-diphosphate:geranylgeranyl-diphosphate geranylgeranyltransferase | 2 Geranylgeranyl diphosphate → PPi + H+ + Prephytoene diphosphate | cytosol | 2.5.1.32, 2.5.1.99 | ANT_RS06735 | -
rxn02945_c0: prephytoene diphosphate:geranylgeranyl-diphosphate geranylgeranyltransferase | Prephytoene diphosphate → PPi + H+ + 15-cis-Phytoene | cytosol | 2.5.1.32 | ANT_RS06735 | -
rxn05031_c0: prephytoene diphosphate:geranylgeranyl-diphosphate geranylgeranyltransferase | Prephytoene diphosphate → PPi + H+ + Phytoene | cytosol | 2.5.1.32 | ANT_RS06735 | -